Carotenoid biosynthesis in an organism or community that the file does not name
Subsystem of nanno_CCMP537_no_underscores (svooss/iSO1949_N_oceanica-GEM), a genome-scale metabolic model of an organism or community that the file does not name. It holds 21 reactions and 11 genes.

reaction | equation | compartment | EC | gene rule | PMID
alpha-carotene hydroxylase (zeinoxanthin forming) | alpha-Carotene + H+ + Nicotinamide adenine dinucleotide phosphate - reduced + O2 -> H2O + Nicotinamide adenine dinucleotide phosphate + Zeinoxanthin | U | 1.14.99 | NSV4U004784.m.22036 | -
zeinoxanthin hydroxylase | H+ + Nicotinamide adenine dinucleotide phosphate - reduced + O2 + Zeinoxanthin -> H2O + Lutein + Nicotinamide adenine dinucleotide phosphate | U | 1.14.99.45 | NSV4U000018.m.13798 or NSV4U000012.m.13791 or NSV4U000019.m.13807 or NSV4U000719.m.15302 or NSV4U002041.m.17742 | -
lutein hydroxylase | H+ + Lutein + Nicotinamide adenine dinucleotide phosphate - reduced + O2 <-> H2O + Loroxanthin + Nicotinamide adenine dinucleotide phosphate | U | - | - | -
alpha-carotene hydroxylase (alpha-cryptoxanthin forming) | alpha-Carotene + H+ + Nicotinamide adenine dinucleotide phosphate - reduced + O2 -> alpha-Cryptoxanthin + H2O + Nicotinamide adenine dinucleotide phosphate | U | 1.14.99 | NSV4U000018.m.13798 or NSV4U000012.m.13791 or NSV4U000019.m.13807 or NSV4U000719.m.15302 or NSV4U002041.m.17742 | -
cryptoxanthin hydroxylase | alpha-Cryptoxanthin + H+ + Nicotinamide adenine dinucleotide phosphate - reduced + O2 -> H2O + Lutein + Nicotinamide adenine dinucleotide phosphate | U | 1.14.99.45 | - | -
lycopene cyclase (beta-carotene producing) | gamma-Carotene <-> beta-Carotene | U | 5.5.1.19 | evm.model.NODE_4354_length_201559_cov_25.978880.31 | -
beta-carotene hydroxylase | beta-Carotene + H+ + Nicotinamide adenine dinucleotide phosphate - reduced + O2 <-> beta-Cryptoxanthin + H2O + Nicotinamide adenine dinucleotide phosphate | U | - | NSV4U004784.m.22036 | -
beta-Cryptoxanthin hydroxylase | beta-Cryptoxanthin + H+ + Nicotinamide adenine dinucleotide phosphate - reduced + O2 <-> H2O + Nicotinamide adenine dinucleotide phosphate + Zeaxanthin | U | - | NSV4U004784.m.22036 | -
antheraxanthin:ascorbate oxidoreductase | Antheraxanthin + Ascorbate <-> Dehydroascorbate + H2O + Zeaxanthin | U | 1.23.5.1 | evm.model.NODE_14507_length_122425_cov_25.969965.36 | -
violaxanthin:ascorbate oxidoreductase | Ascorbate + Violaxanthin <-> Antheraxanthin + Dehydroascorbate + H2O | U | 1.23.5.1 | evm.model.NODE_14507_length_122425_cov_25.969965.36 | -
antheraxanthin,NADH:oxygen oxidoreductase | Antheraxanthin + H+ + Nicotinamide adenine dinucleotide phosphate - reduced + O2 -> H2O + Nicotinamide adenine dinucleotide phosphate + Violaxanthin | U | 1.14.13.90 | evm.model.NODE_6142_length_8465_cov_30.645008.2 | -
neoxanthin synthase | Violaxanthin <-> Neoxanthin | U | 5.3.99.9 | - | -
zeaxanthin,NADH:oxygen oxidoreductase | H+ + Nicotinamide adenine dinucleotide phosphate - reduced + O2 + Zeaxanthin -> Antheraxanthin + H2O + Nicotinamide adenine dinucleotide phosphate | U | 1.14.13.90 | evm.model.NODE_6142_length_8465_cov_30.645008.2 | -
phytoene synthase | 2 Geranylgeranyl diphosphate -> 2 H+ + Phytoene + 2 Diphosphate | H | - | evm.model.NODE_12931_length_99673_cov_24.628796.14 | -
phytoene desaturase (1) | Phytoene + oxidized plastoquinone <-> Phytofluene + reduced plastoquinone | H | - | evm.model.NODE_8648_length_20850_cov_52.058754.9 | -
phytoene desaturase (2) | Phytofluene + oxidized plastoquinone <-> reduced plastoquinone + zeta-Carotene | H | - | evm.model.NODE_8648_length_20850_cov_52.058754.9 | -
Neurosporene oxidoreductase | Neurosporene + O2 + reduced plastoquinone <-> 2 H2O + Lycopene + oxidized plastoquinone | H | - | evm.model.NODE_8648_length_20850_cov_52.058754.9 | -
lycopene cyclase (delta-carotene producing) | Lycopene <-> delta-Carotene | H | 5.5.1.18 | - | -
lycopene cyclase (alpha-carotene producing) | delta-Carotene <-> alpha-Carotene | H | 5.5.1.19 | evm.model.NODE_4354_length_201559_cov_25.978880.31 | -
lycopene cyclase (gamma-carotene producing) | Lycopene <-> gamma-Carotene | H | 5.5.1.19 | evm.model.NODE_4354_length_201559_cov_25.978880.31 | -
zeta-carotene desaturase | O2 + reduced plastoquinone + zeta-Carotene <-> 2 H2O + Neurosporene + oxidized plastoquinone | H | - | evm.model.NODE_8648_length_20850_cov_52.058754.9 | -